One subsystem of C_symbiosum (DriesClose/Validation-PaRMMoSaHN), a genome-scale metabolic model of an organism or community that the file does not name: 19 reactions and 10 genes.

1. Propanoate:CoA ligase (AMP-forming), EC 6.2.1.17
   ATP + CoA + Propionate -> PPi + H+ + AMP + Propionyl-CoA  (cytosol)
   KEGG R00925; MetaNetX MNXR106753

2. L-Leucine:2-oxoglutarate aminotransferase, EC 2.6.1.42
   2-Oxoglutarate + L-Leucine <-> L-Glutamate + 4MOP  (cytosol)
   Genes: NOEMGP_12645
   KEGG R01090; MetaNetX MNXR96229

3. L-Valine:2-oxoglutarate aminotransferase, EC 2.6.1.42
   2-Oxoglutarate + L-Valine <-> L-Glutamate + 3-Methyl-2-oxobutanoate  (cytosol)
   Genes: NOEMGP_12645
   KEGG R01214; MetaNetX MNXR96230

4. L-Isoleucine:2-oxoglutarate aminotransferase, EC 2.6.1.42
   2-Oxoglutarate + L-Isoleucine <-> L-Glutamate + 3MOP  (cytosol)
   Genes: NOEMGP_12645
   KEGG R02199; MetaNetX MNXR96228

5. 2,3-Dihydroxy-3-methylbutanoate hydro-lyase, EC 4.2.1.9
   2,3-Dihydroxy-isovalerate -> H2O + 3-Methyl-2-oxobutanoate  (cytosol)
   Genes: NOEMGP_08400 or NOEMGP_12845
   KEGG R01209; MetaNetX MNXR106867

6. ATP:propanoate adenylyltransferase, EC 6.2.1.17
   ATP + Propionate -> PPi + Propionyladenylate  (cytosol)
   KEGG R01354; MetaNetX MNXR106947

7. Propionyladenylate:CoA propionyltransferase, EC 6.2.1.17
   CoA + Propionyladenylate -> H+ + AMP + Propionyl-CoA  (cytosol)
   KEGG R00926; MetaNetX MNXR106754

8. 2-oxobutanoate:ferredoxin 2-oxidoreductase (CoA-propionylating), EC 1.2.7.1, 1.2.7.2
   CoA + 2-Oxobutyrate + 2 Oxidizedferredoxin -> H+ + CO2 + Propionyl-CoA + 2 Reducedferredoxin  (cytosol)

9. (R)-2,3-Dihydroxy-3-methylbutanoate hydro-lyase, EC 4.2.1.9
   (2R)-2,3-dihydroxy-3-methylbutanoate -> H2O + 3-Methyl-2-oxobutanoate  (cytosol)
   Genes: NOEMGP_08400 or NOEMGP_12845

10. pyruvate:pyruvate acetaldehydetransferase (decarboxylating), EC 2.2.1.6, 4.1.3.18
   H+ + 2 Pyruvate -> CO2 + ALCTT  (cytosol)
   Genes: NOEMGP_05725 and (NOEMGP_08395 or NOEMGP_08555 or NOEMGP_13020 or NOEMGP_13055 or NOEMGP_20030)
   KEGG R00006; MetaNetX MNXR106335

11. 2-Acetolactate pyruvate-lyase (carboxylating), EC 2.2.1.6, 4.1.3.18
   ALCTT + TPP <-> Pyruvate + 2-Hydroxyethyl-ThPP  (cytosol)
   Genes: NOEMGP_05725 and (NOEMGP_08395 or NOEMGP_08555 or NOEMGP_13020 or NOEMGP_13055 or NOEMGP_20030)
   KEGG R03050; MetaNetX MNXR107912

12. pyruvate:thiamin diphosphate acetaldehydetransferase (decarboxylating), EC 2.2.1.6, 4.1.3.18
   H+ + Pyruvate + TPP -> CO2 + 2-Hydroxyethyl-ThPP  (cytosol)
   Genes: NOEMGP_05725 and (NOEMGP_08395 or NOEMGP_08555 or NOEMGP_13020 or NOEMGP_13055 or NOEMGP_20030)
   KEGG R00014; MetaNetX MNXR102428

13. (S)-2-Aceto-2-hydroxybutanoate pyruvate-lyase (carboxylating), EC 2.2.1.6, 4.1.3.18
   2-Hydroxyethyl-ThPP + 2-Oxobutyrate <-> TPP + 2-Aceto-2-hydroxybutanoate  (cytosol)
   Genes: NOEMGP_05725 and (NOEMGP_08395 or NOEMGP_08555 or NOEMGP_13020 or NOEMGP_13055 or NOEMGP_20030)

14. (S)-2-Acetolactate pyruvate-lyase (carboxylating), EC 2.2.1.6, 4.1.3.18
   TPP + (2S)-2-hydroxy-2-methyl-3-oxobutanoate <-> Pyruvate + 2-Hydroxyethyl-ThPP  (cytosol)
   Genes: NOEMGP_05725 and (NOEMGP_08395 or NOEMGP_08555 or NOEMGP_13020 or NOEMGP_13055 or NOEMGP_20030)

15. pyruvate:2-oxobutanoate acetaldehydetransferase (decarboxylating), EC 2.2.1.6, 4.1.3.18
   H+ + Pyruvate + 2-Oxobutyrate -> CO2 + 2-Aceto-2-hydroxybutanoate  (cytosol)
   Genes: NOEMGP_05725 and (NOEMGP_08395 or NOEMGP_08555 or NOEMGP_13020 or NOEMGP_13055 or NOEMGP_20030)

16. ketol-acid reductoisomerase (2-Acetolactate), EC 1.1.1.86, 1.1.1.89
   H+ + NADPH + 2-Aceto-2-hydroxybutanoate <-> NADP + 2,3-Dihydroxy-3-methylvalerate  (cytosol)
   Genes: NOEMGP_05720

17. (R)-2,3-Dihydroxy-3-methylpentanoate hydro-lyase, EC 4.2.1.9
   2,3-Dihydroxy-3-methylvalerate -> H2O + 3MOP  (cytosol)
   Genes: NOEMGP_08400 or NOEMGP_12845

18. dihydroxy-acid dehydratase (2,3-dihydroxy-3-methylpentanoate), EC 4.2.1.9
   2,3-Dihydroxy-3-methylvalerate -> H2O + (R)-2-Oxo-3-methylpentanoate  (cytosol)
   Genes: NOEMGP_08400 or NOEMGP_12845

19. pyruvate:pyruvate acetaldehydetransferase (decarboxylating), EC 2.2.1.6, 4.1.3.18
   H+ + 2 Pyruvate -> CO2 + (2S)-2-hydroxy-2-methyl-3-oxobutanoate  (cytosol)
   Genes: NOEMGP_05725 and (NOEMGP_08395 or NOEMGP_08555 or NOEMGP_13020 or NOEMGP_13055 or NOEMGP_20030)

Genes: NOEMGP_05725, NOEMGP_08395, NOEMGP_08555, NOEMGP_13020, NOEMGP_13055, NOEMGP_20030, NOEMGP_12645, NOEMGP_08400, NOEMGP_12845, NOEMGP_05720

Subsystem: L-isoleucine biosynthesis IV